Metabolic pathways - Actinokineospora sp. UTMC 2448 (part 1 of 9)
KEGG pathway actu01100
Organism: Actinokineospora sp. UTMC 2448 (Prokaryotes > Bacteria > Actinomycetota > Actinokineospora)
Genes are placed on KEGG's reference pathway by orthology. The organism may not use every step.
Class: Pathway map

## beta-Oxidation (module M00087, complete in this genome)
1. Palmitoyl-CoA <=> trans-Hexadec-2-enoyl-CoA. Palmitoyl-CoA + FAD <=> trans-Hexadec-2-enoyl-CoA + FADH2 (R01279, EC 1.3.3.6, 1.3.8.7, 1.3.8.8). Catalysed by acyl-CoA oxidase: mmgC_8 (Actkin_04713); acyl-CoA dehydrogenase: bbsG_1 (Actkin_01251), mmgC_2 (Actkin_01804), bbsG_2 (Actkin_02347), mmgC_4 (Actkin_03243), acdA_5 (Actkin_04530), mmgC_10 (Actkin_05409); long-chain-acyl-CoA dehydrogenase: mmgC_7 (Actkin_04573).
2. trans-Hexadec-2-enoyl-CoA <=> (S)-3-Hydroxyhexadecanoyl-CoA. (S)-3-Hydroxyhexadecanoyl-CoA <=> trans-Hexadec-2-enoyl-CoA + H2O (R04738, EC 4.2.1.17). Catalysed by enoyl-CoA hydratase: Actkin_05053, Actkin_06001; 3-hydroxyacyl-CoA dehydrogenase / enoyl-CoA hydratase / 3-hydroxybutyryl-CoA epimerase: fadJ_2 (Actkin_01813).
3. (S)-3-Hydroxyhexadecanoyl-CoA <=> 3-Oxopalmitoyl-CoA. (S)-3-Hydroxyhexadecanoyl-CoA + NAD+ <=> 3-Oxopalmitoyl-CoA + NADH + H+ (R04737, EC 1.1.1.35). Catalysed by 3-hydroxyacyl-CoA dehydrogenase / enoyl-CoA hydratase / 3-hydroxybutyryl-CoA epimerase: fadJ_2.
4. 3-Oxopalmitoyl-CoA <=> Tetradecanoyl-CoA + Acetyl-CoA. Tetradecanoyl-CoA + Acetyl-CoA <=> CoA + 3-Oxopalmitoyl-CoA (R03991, EC 2.3.1.16). Catalysed by acetyl-CoA acyltransferase: fadA_3 (Actkin_02351), paaJ (Actkin_01717).
5. Tetradecanoyl-CoA <=> trans-Tetradec-2-enoyl-CoA. Tetradecanoyl-CoA + FAD <=> trans-Tetradec-2-enoyl-CoA + FADH2 (R03990, EC 1.3.3.6, 1.3.8.7, 1.3.8.8). Catalysed by acyl-CoA oxidase: mmgC_8; acyl-CoA dehydrogenase: bbsG_1, mmgC_2, bbsG_2, mmgC_4, acdA_5, mmgC_10; long-chain-acyl-CoA dehydrogenase: mmgC_7.
6. trans-Tetradec-2-enoyl-CoA <=> (S)-3-Hydroxytetradecanoyl-CoA. (S)-3-Hydroxytetradecanoyl-CoA <=> trans-Tetradec-2-enoyl-CoA + H2O (R04740, EC 4.2.1.17). Catalysed by enoyl-CoA hydratase: Actkin_05053, Actkin_06001; 3-hydroxyacyl-CoA dehydrogenase / enoyl-CoA hydratase / 3-hydroxybutyryl-CoA epimerase: fadJ_2.
7. (S)-3-Hydroxytetradecanoyl-CoA <=> 3-Oxotetradecanoyl-CoA. (S)-3-Hydroxytetradecanoyl-CoA + NAD+ <=> 3-Oxotetradecanoyl-CoA + NADH (R04739, EC 1.1.1.35). Catalysed by 3-hydroxyacyl-CoA dehydrogenase / enoyl-CoA hydratase / 3-hydroxybutyryl-CoA epimerase: fadJ_2.
8. 3-Oxotetradecanoyl-CoA <=> Lauroyl-CoA + Acetyl-CoA. Lauroyl-CoA + Acetyl-CoA <=> CoA + 3-Oxotetradecanoyl-CoA (R03858, EC 2.3.1.16). Catalysed by acetyl-CoA acyltransferase: fadA_3, paaJ.
9. Lauroyl-CoA <=> 2-trans-Dodecenoyl-CoA. Lauroyl-CoA + FAD <=> 2-trans-Dodecenoyl-CoA + FADH2 (R03857, EC 1.3.3.6, 1.3.8.7, 1.3.8.8). Catalysed by acyl-CoA oxidase: mmgC_8; acyl-CoA dehydrogenase: bbsG_1, mmgC_2, bbsG_2, mmgC_4, acdA_5, mmgC_10; long-chain-acyl-CoA dehydrogenase: mmgC_7.
10. 2-trans-Dodecenoyl-CoA <=> (S)-3-Hydroxydodecanoyl-CoA. (S)-3-Hydroxydodecanoyl-CoA <=> 2-trans-Dodecenoyl-CoA + H2O (R04170, EC 4.2.1.17). Catalysed by enoyl-CoA hydratase: Actkin_05053, Actkin_06001; 3-hydroxyacyl-CoA dehydrogenase / enoyl-CoA hydratase / 3-hydroxybutyryl-CoA epimerase: fadJ_2.
11. (S)-3-Hydroxydodecanoyl-CoA <=> 3-Oxododecanoyl-CoA. (S)-3-Hydroxydodecanoyl-CoA + NAD+ <=> 3-Oxododecanoyl-CoA + NADH + H+ (R04741, EC 1.1.1.35). Catalysed by 3-hydroxyacyl-CoA dehydrogenase / enoyl-CoA hydratase / 3-hydroxybutyryl-CoA epimerase: fadJ_2.
12. 3-Oxododecanoyl-CoA <=> Decanoyl-CoA + Acetyl-CoA. Decanoyl-CoA + Acetyl-CoA <=> CoA + 3-Oxododecanoyl-CoA (R04742, EC 2.3.1.16). Catalysed by acetyl-CoA acyltransferase: fadA_3, paaJ.
13. Decanoyl-CoA <=> trans-Dec-2-enoyl-CoA. Decanoyl-CoA + FAD <=> trans-Dec-2-enoyl-CoA + FADH2 (R04754, EC 1.3.3.6, 1.3.8.7, 1.3.8.8). Catalysed by acyl-CoA oxidase: mmgC_8; acyl-CoA dehydrogenase: bbsG_1, mmgC_2, bbsG_2, mmgC_4, acdA_5, mmgC_10; long-chain-acyl-CoA dehydrogenase: mmgC_7.
14. trans-Dec-2-enoyl-CoA <=> (S)-Hydroxydecanoyl-CoA. (S)-Hydroxydecanoyl-CoA <=> trans-Dec-2-enoyl-CoA + H2O (R04744, EC 4.2.1.17). Catalysed by enoyl-CoA hydratase: Actkin_05053, Actkin_06001; 3-hydroxyacyl-CoA dehydrogenase / enoyl-CoA hydratase / 3-hydroxybutyryl-CoA epimerase: fadJ_2.
15. (S)-Hydroxydecanoyl-CoA <=> 3-Oxodecanoyl-CoA. Reaction R04743. No gene is listed for this step.
16. 3-Oxodecanoyl-CoA <=> Octanoyl-CoA + Acetyl-CoA. Octanoyl-CoA + Acetyl-CoA <=> CoA + 3-Oxodecanoyl-CoA (R03778, EC 2.3.1.16). Catalysed by acetyl-CoA acyltransferase: fadA_3, paaJ.
17. Octanoyl-CoA <=> trans-Oct-2-enoyl-CoA. Octanoyl-CoA + FAD <=> trans-Oct-2-enoyl-CoA + FADH2 (R03777, EC 1.3.3.6, 1.3.8.7, 1.3.8.8). Catalysed by acyl-CoA oxidase: mmgC_8; acyl-CoA dehydrogenase: bbsG_1, mmgC_2, bbsG_2, mmgC_4, acdA_5, mmgC_10; long-chain-acyl-CoA dehydrogenase: mmgC_7.
18. trans-Oct-2-enoyl-CoA <=> (S)-3-Hydroxyoctanoyl-CoA. (S)-3-Hydroxyoctanoyl-CoA <=> trans-Oct-2-enoyl-CoA + H2O (R04746, EC 4.2.1.17). Catalysed by enoyl-CoA hydratase: Actkin_05053, Actkin_06001; 3-hydroxyacyl-CoA dehydrogenase / enoyl-CoA hydratase / 3-hydroxybutyryl-CoA epimerase: fadJ_2.
19. (S)-3-Hydroxyoctanoyl-CoA <=> 3-Oxooctanoyl-CoA. (S)-3-Hydroxyoctanoyl-CoA + NAD+ <=> 3-Oxooctanoyl-CoA + NADH + H+ (R04745, EC 1.1.1.35). Catalysed by 3-hydroxyacyl-CoA dehydrogenase / enoyl-CoA hydratase / 3-hydroxybutyryl-CoA epimerase: fadJ_2.
20. 3-Oxooctanoyl-CoA <=> Hexanoyl-CoA + Acetyl-CoA. Hexanoyl-CoA + Acetyl-CoA <=> CoA + 3-Oxooctanoyl-CoA (R04747, EC 2.3.1.16). Catalysed by acetyl-CoA acyltransferase: fadA_3, paaJ.
21. Hexanoyl-CoA <=> trans-Hex-2-enoyl-CoA. Hexanoyl-CoA + FAD <=> trans-Hex-2-enoyl-CoA + FADH2 (R04751, EC 1.3.3.6, 1.3.8.7, 1.3.8.8). Catalysed by acyl-CoA oxidase: mmgC_8; acyl-CoA dehydrogenase: bbsG_1, mmgC_2, bbsG_2, mmgC_4, acdA_5, mmgC_10; long-chain-acyl-CoA dehydrogenase: mmgC_7.
22. trans-Hex-2-enoyl-CoA <=> (S)-Hydroxyhexanoyl-CoA. (S)-Hydroxyhexanoyl-CoA <=> trans-Hex-2-enoyl-CoA + H2O (R04749, EC 4.2.1.17). Catalysed by enoyl-CoA hydratase: Actkin_05053, Actkin_06001; 3-hydroxyacyl-CoA dehydrogenase / enoyl-CoA hydratase / 3-hydroxybutyryl-CoA epimerase: fadJ_2.
23. (S)-Hydroxyhexanoyl-CoA <=> 3-Oxohexanoyl-CoA. (S)-Hydroxyhexanoyl-CoA + NAD+ <=> 3-Oxohexanoyl-CoA + NADH + H+ (R04748, EC 1.1.1.35). Catalysed by 3-hydroxyacyl-CoA dehydrogenase / enoyl-CoA hydratase / 3-hydroxybutyryl-CoA epimerase: fadJ_2.
24. 3-Oxohexanoyl-CoA <=> Butanoyl-CoA + Acetyl-CoA. Acetyl-CoA + Butanoyl-CoA <=> CoA + 3-Oxohexanoyl-CoA (R01177, EC 2.3.1.16, 2.3.1.9). Catalysed by acetyl-CoA C-acetyltransferase: fadA_1 (Actkin_00704), fadA_2 (Actkin_01812), fadA_3, bktB (Actkin_04739), Actkin_05080, fadI (Actkin_06399); acetyl-CoA acyltransferase: fadA_3, paaJ.
25. Butanoyl-CoA <=> Crotonoyl-CoA. Butanoyl-CoA + FAD <=> FADH2 + Crotonoyl-CoA (R01175, EC 1.3.3.6, 1.3.8.7). Catalysed by acyl-CoA oxidase: mmgC_8; acyl-CoA dehydrogenase: bbsG_1, mmgC_2, bbsG_2, mmgC_4, acdA_5, mmgC_10.
26. Crotonoyl-CoA <=> (S)-3-Hydroxybutanoyl-CoA. (S)-3-Hydroxybutanoyl-CoA <=> Crotonoyl-CoA + H2O (R03026, EC 4.2.1.17). Catalysed by enoyl-CoA hydratase: Actkin_05053, Actkin_06001; 3-hydroxyacyl-CoA dehydrogenase / enoyl-CoA hydratase / 3-hydroxybutyryl-CoA epimerase: fadJ_2.
27. (S)-3-Hydroxybutanoyl-CoA <=> Acetoacetyl-CoA. (S)-3-Hydroxybutanoyl-CoA + NAD+ <=> Acetoacetyl-CoA + NADH + H+ (R01975, EC 1.1.1.35). Catalysed by 3-hydroxyacyl-CoA dehydrogenase / enoyl-CoA hydratase / 3-hydroxybutyryl-CoA epimerase: fadJ_2.
28. Acetoacetyl-CoA <=> Acetyl-CoA. 2 Acetyl-CoA <=> CoA + Acetoacetyl-CoA (R00238, EC 2.3.1.16, 2.3.1.9). Catalysed by acetyl-CoA C-acetyltransferase: fadA_1, fadA_2, fadA_3, bktB, Actkin_05080, fadI; acetyl-CoA acyltransferase: fadA_3, paaJ.

## Citrate cycle (TCA cycle, Krebs cycle) (module M00009, complete in this genome)
1. Acetyl-CoA + Oxaloacetate <=> Citrate. Citrate + CoA <=> Acetyl-CoA + H2O + Oxaloacetate (R00351, EC 2.3.3.1). Catalysed by citrate synthase: citA (Actkin_00518), gltA2 (Actkin_00528).
2. Citrate <=> Isocitrate. Citrate <=> cis-Aconitate + H2O (R01325, EC 4.2.1.3). Catalysed by aconitate hydratase A / 2-methylisocitrate dehydratase: acnA (Actkin_04009). Then: Isocitrate <=> cis-Aconitate + H2O (R01900, EC 4.2.1.3). Catalysed by aconitate hydratase A / 2-methylisocitrate dehydratase: acnA. Alternatively: Citrate <=> Isocitrate (R01324, EC 4.2.1.3). Catalysed by aconitate hydratase A / 2-methylisocitrate dehydratase: acnA.
3. Isocitrate <=> 2-Oxoglutarate. Isocitrate + NADP+ <=> Oxalosuccinate + NADPH + H+ (R01899, EC 1.1.1.42). Catalysed by isocitrate dehydrogenase: icd (Actkin_05793). Then: Oxalosuccinate <=> 2-Oxoglutarate + CO2 (R00268, EC 1.1.1.42). Catalysed by isocitrate dehydrogenase: icd. Alternatively: Isocitrate + NADP+ <=> 2-Oxoglutarate + CO2 + NADPH + H+ (R00267, EC 1.1.1.42). Catalysed by isocitrate dehydrogenase: icd.
4. 2-Oxoglutarate + Enzyme N6-(lipoyl)lysine => [Dihydrolipoyllysine-residue succinyltransferase] S-succinyldihydrolipoyllysine. 2-Oxoglutarate + Thiamin diphosphate <=> 3-Carboxy-1-hydroxypropyl-ThPP + CO2 (R00621, EC 1.2.4.2). Catalysed by multifunctional 2-oxoglutarate metabolism enzyme: kgd (Actkin_05433). Then: 3-Carboxy-1-hydroxypropyl-ThPP + Enzyme N6-(lipoyl)lysine <=> [Dihydrolipoyllysine-residue succinyltransferase] S-succinyldihydrolipoyllysine + Thiamin diphosphate (R03316, EC 1.2.4.2). Catalysed by multifunctional 2-oxoglutarate metabolism enzyme: kgd. Alternatively: 2-Oxoglutarate + Enzyme N6-(lipoyl)lysine <=> [Dihydrolipoyllysine-residue succinyltransferase] S-succinyldihydrolipoyllysine + CO2 (R01700, EC 1.2.4.2). Catalysed by multifunctional 2-oxoglutarate metabolism enzyme: kgd.
5. [Dihydrolipoyllysine-residue succinyltransferase] S-succinyldihydrolipoyllysine => Succinyl-CoA + Enzyme N6-(dihydrolipoyl)lysine. Succinyl-CoA + Enzyme N6-(dihydrolipoyl)lysine <=> CoA + [Dihydrolipoyllysine-residue succinyltransferase] S-succinyldihydrolipoyllysine (R02570, EC 2.3.1.61). Catalysed by multifunctional 2-oxoglutarate metabolism enzyme: kgd.
6. Enzyme N6-(dihydrolipoyl)lysine <=> Enzyme N6-(lipoyl)lysine. Enzyme N6-(dihydrolipoyl)lysine + NAD+ <=> Enzyme N6-(lipoyl)lysine + NADH + H+ (R07618, EC 1.8.1.4). Catalysed by dihydrolipoyl dehydrogenase: pdhD (Actkin_01543), lpdC (Actkin_04511).
- Alternative to steps 4-5: 2-Oxoglutarate <=> Succinyl-CoA. 2 Reduced ferredoxin + Succinyl-CoA + CO2 + 2 H+ <=> 2 Oxidized ferredoxin + 2-Oxoglutarate + CoA (R01197, EC 1.2.7.11, 1.2.7.3). Catalysed by 2-oxoglutarate/2-oxoacid ferredoxin oxidoreductase subunit alpha: korA (Actkin_06002); 2-oxoglutarate/2-oxoacid ferredoxin oxidoreductase subunit beta: korB (Actkin_06003).
7. Succinyl-CoA <=> Succinate. ATP + Succinate + CoA <=> ADP + Orthophosphate + Succinyl-CoA (R00405, EC 6.2.1.5). Catalysed by succinyl-CoA synthetase alpha subunit: sucD (Actkin_05825); succinyl-CoA synthetase beta subunit: sucC (Actkin_05826).
8. Succinate <=> Fumarate. Quinone + Succinate <=> Hydroquinone + Fumarate (R02164, EC 1.3.5.1). Catalysed by succinate dehydrogenase flavoprotein subunit: sdhA_1 (Actkin_01624), frdA (Actkin_05011), sdhA_2 (Actkin_05722); succinate dehydrogenase iron-sulfur subunit: frdB_1 (Actkin_01625), frdB_2 (Actkin_05010), sdhB (Actkin_05723); succinate dehydrogenase cytochrome b subunit: Actkin_05012, Actkin_05720; succinate dehydrogenase membrane anchor subunit: Actkin_05721.
9. Fumarate <=> (S)-Malate. (S)-Malate <=> Fumarate + H2O (R01082, EC 4.2.1.2). Catalysed by fumarate hydratase, class I: fumA (Actkin_01671); fumarate hydratase, class II: fumC (Actkin_00753).
10. (S)-Malate <=> Oxaloacetate. (S)-Malate + NAD+ <=> Oxaloacetate + NADH + H+ (R00342, EC 1.1.1.37). Catalysed by malate dehydrogenase: mdh (Actkin_05805).

## Pentose phosphate pathway (Pentose phosphate cycle) (module M00004, complete in this genome)
1. beta-D-Glucose 6-phosphate <=> D-Glucono-1,5-lactone 6-phosphate. beta-D-Glucose 6-phosphate + NADP+ <=> D-Glucono-1,5-lactone 6-phosphate + NADPH + H+ (R02736, EC 1.1.1.363, 1.1.1.49). Catalysed by glucose-6-phosphate 1-dehydrogenase: zwf (Actkin_03882). Alternatively: beta-D-Glucose 6-phosphate + NAD+ <=> D-Glucono-1,5-lactone 6-phosphate + NADH + H+ (R10907, EC 1.1.1.363). Catalysed by glucose-6-phosphate 1-dehydrogenase: zwf.
2. D-Glucono-1,5-lactone 6-phosphate <=> 6-Phospho-D-gluconate. D-Glucono-1,5-lactone 6-phosphate + H2O <=> 6-Phospho-D-gluconate (R02035, EC 3.1.1.31). Catalysed by 6-phosphogluconolactonase: pgl_2 (Actkin_03884); 6-phosphogluconolactonase: pgl_1 (Actkin_02715).
3. 6-Phospho-D-gluconate <=> D-Ribulose 5-phosphate. 6-Phospho-D-gluconate + NADP+ <=> D-Ribulose 5-phosphate + CO2 + NADPH + H+ (R01528, EC 1.1.1.44). Catalysed by 6-phosphogluconate dehydrogenase: gntZ (Actkin_00004). Alternatively: 6-Phospho-D-gluconate + NAD+ <=> D-Ribulose 5-phosphate + CO2 + NADH + H+ (R10221, EC 1.1.1.343). Catalysed by 6-phosphogluconate dehydrogenase: gntZ.
4. D-Ribulose 5-phosphate <=> D-Xylulose 5-phosphate (R01529, EC 5.1.3.1). Catalysed by ribulose-phosphate 3-epimerase: rpe (Actkin_03911).
5. From the product of step 3: D-Ribulose 5-phosphate <=> D-Ribose 5-phosphate. D-Ribose 5-phosphate <=> D-Ribulose 5-phosphate (R01056, EC 5.3.1.6). Catalysed by ribose 5-phosphate isomerase B: rpiB (Actkin_01325).
6. D-Ribose 5-phosphate + D-Xylulose 5-phosphate <=> Sedoheptulose 7-phosphate + D-Glyceraldehyde 3-phosphate. Sedoheptulose 7-phosphate + D-Glyceraldehyde 3-phosphate <=> D-Ribose 5-phosphate + D-Xylulose 5-phosphate (R01641, EC 2.2.1.1). Catalysed by transketolase: tktB (Actkin_03828), tkt (Actkin_03879).
7. Sedoheptulose 7-phosphate + D-Glyceraldehyde 3-phosphate <=> D-Erythrose 4-phosphate + D-Fructose 6-phosphate (R08575, EC 2.2.1.2). Catalysed by transaldolase: tal (Actkin_03880).
8. D-Erythrose 4-phosphate + D-Xylulose 5-phosphate <=> D-Fructose 6-phosphate + D-Glyceraldehyde 3-phosphate. D-Fructose 6-phosphate + D-Glyceraldehyde 3-phosphate <=> D-Erythrose 4-phosphate + D-Xylulose 5-phosphate (R01067, EC 2.2.1.1). Catalysed by transketolase: tktB, tkt.
9. D-Fructose 6-phosphate <=> alpha-D-Glucose 6-phosphate. alpha-D-Glucose 6-phosphate <=> D-Fructose 6-phosphate (R13199, EC 5.3.1.9). Catalysed by glucose-6-phosphate isomerase: pgi (Actkin_03881).
10. alpha-D-Glucose 6-phosphate <=> beta-D-Glucose 6-phosphate (R02739, EC 5.3.1.9). Catalysed by glucose-6-phosphate isomerase: pgi.

## Valine/isoleucine biosynthesis, pyruvate => valine / 2-oxobutanoate => isoleucine (module M00019, complete in this genome)
1. Pyruvate <=> (S)-2-Acetolactate. (S)-2-Acetolactate + CO2 <=> 2 Pyruvate (R00226, EC 2.2.1.6). Catalysed by acetolactate synthase I/II/III large subunit: ilvX (Actkin_01506), ilvB1 (Actkin_04992); acetolactate synthase I/III small subunit: ilvH (Actkin_04993).
2. (S)-2-Acetolactate <=> 3-Hydroxy-3-methyl-2-oxobutanoic acid (R05071, EC 1.1.1.86). Catalysed by ketol-acid reductoisomerase: ilvC (Actkin_04994).
3. 3-Hydroxy-3-methyl-2-oxobutanoic acid => (R)-2,3-Dihydroxy-3-methylbutanoate. (R)-2,3-Dihydroxy-3-methylbutanoate + NADP+ <=> 3-Hydroxy-3-methyl-2-oxobutanoic acid + NADPH + H+ (R04440, EC 1.1.1.86). Catalysed by ketol-acid reductoisomerase: ilvC.
- Alternative to steps 2-3: (S)-2-Acetolactate => (R)-2,3-Dihydroxy-3-methylbutanoate. (R)-2,3-Dihydroxy-3-methylbutanoate + NADP+ <=> (S)-2-Acetolactate + NADPH + H+ (R04439, EC 1.1.1.86). Catalysed by ketol-acid reductoisomerase: ilvC.
4. (R)-2,3-Dihydroxy-3-methylbutanoate <=> 3-Methyl-2-oxobutanoic acid. (R)-2,3-Dihydroxy-3-methylbutanoate <=> 3-Methyl-2-oxobutanoic acid + H2O (R04441, EC 4.2.1.9). Catalysed by dihydroxy-acid dehydratase: ilvD (Actkin_04990).
5. 3-Methyl-2-oxobutanoic acid <=> L-Valine. L-Valine + 2-Oxoglutarate <=> 3-Methyl-2-oxobutanoic acid + L-Glutamate (R01214, EC 2.6.1.42). Catalysed by branched-chain amino acid aminotransferase: ilvE (Actkin_01547).
6. New starting compound: 2-Oxobutanoate <=> (S)-2-Aceto-2-hydroxybutanoate. Pyruvate + 2-Oxobutanoate <=> (S)-2-Aceto-2-hydroxybutanoate + CO2 (R08648, EC 2.2.1.6). Catalysed by acetolactate synthase I/II/III large subunit: ilvX, ilvB1; acetolactate synthase I/III small subunit: ilvH.
7. (S)-2-Aceto-2-hydroxybutanoate <=> (R)-3-Hydroxy-3-methyl-2-oxopentanoate (R05069, EC 1.1.1.86). Catalysed by ketol-acid reductoisomerase: ilvC.
8. (R)-3-Hydroxy-3-methyl-2-oxopentanoate => (R)-2,3-Dihydroxy-3-methylpentanoate. (R)-2,3-Dihydroxy-3-methylpentanoate + NADP+ <=> (R)-3-Hydroxy-3-methyl-2-oxopentanoate + NADPH + H+ (R05068, EC 1.1.1.86). Catalysed by ketol-acid reductoisomerase: ilvC.
9. (R)-2,3-Dihydroxy-3-methylpentanoate <=> (S)-3-Methyl-2-oxopentanoic acid. (R)-2,3-Dihydroxy-3-methylpentanoate <=> (S)-3-Methyl-2-oxopentanoic acid + H2O (R05070, EC 4.2.1.9). Catalysed by dihydroxy-acid dehydratase: ilvD.
10. (S)-3-Methyl-2-oxopentanoic acid <=> L-Isoleucine. L-Isoleucine + 2-Oxoglutarate <=> (S)-3-Methyl-2-oxopentanoic acid + L-Glutamate (R02199, EC 2.6.1.42). Catalysed by branched-chain amino acid aminotransferase: ilvE.

## De novo purine biosynthesis, PRPP + glutamine => IMP (module M00048, complete in this genome)
1. 5-Phospho-alpha-D-ribose 1-diphosphate + L-Glutamine <=> 5-Phosphoribosylamine. 5-Phosphoribosylamine + Diphosphate + L-Glutamate <=> L-Glutamine + 5-Phospho-alpha-D-ribose 1-diphosphate + H2O (R01072, EC 2.4.2.14). Catalysed by amidophosphoribosyltransferase: purF (Actkin_06262).
2. 5-Phosphoribosylamine <=> 5'-Phosphoribosylglycinamide. ATP + 5-Phosphoribosylamine + Glycine <=> ADP + Orthophosphate + 5'-Phosphoribosylglycinamide (R04144, EC 6.3.4.13). Catalysed by phosphoribosylamine---glycine ligase: purD (Actkin_06370).
3. 5'-Phosphoribosylglycinamide <=> 5'-Phosphoribosyl-N-formylglycinamide. 10-Formyltetrahydrofolate + 5'-Phosphoribosylglycinamide <=> Tetrahydrofolate + 5'-Phosphoribosyl-N-formylglycinamide (R04325, EC 2.1.2.2). Catalysed by phosphoribosylglycinamide formyltransferase 1: purN (Actkin_05822).
4. 5'-Phosphoribosyl-N-formylglycinamide <=> 2-(Formamido)-N1-(5'-phosphoribosyl)acetamidine. ATP + 5'-Phosphoribosyl-N-formylglycinamide + L-Glutamine + H2O <=> ADP + Orthophosphate + 2-(Formamido)-N1-(5'-phosphoribosyl)acetamidine + L-Glutamate (R04463, EC 6.3.5.3). Catalysed by phosphoribosylformylglycinamidine synthase subunit PurS: Actkin_06351; phosphoribosylformylglycinamidine synthase subunit PurQ / glutaminase: purQ (Actkin_06350); phosphoribosylformylglycinamidine synthase subunit PurL: purL (Actkin_06349).
5. 2-(Formamido)-N1-(5'-phosphoribosyl)acetamidine <=> Aminoimidazole ribotide. ATP + 2-(Formamido)-N1-(5'-phosphoribosyl)acetamidine <=> ADP + Orthophosphate + Aminoimidazole ribotide (R04208, EC 6.3.3.1). Catalysed by phosphoribosylformylglycinamidine cyclo-ligase: purM (Actkin_06261).
6. Aminoimidazole ribotide <=> 5-Carboxyamino-1-(5-phospho-D-ribosyl)imidazole. ATP + Aminoimidazole ribotide + HCO3- <=> ADP + Orthophosphate + 5-Carboxyamino-1-(5-phospho-D-ribosyl)imidazole (R07404, EC 6.3.4.18). Catalysed by 5-(carboxyamino)imidazole ribonucleotide synthase: purK (Actkin_05554).
7. 5-Carboxyamino-1-(5-phospho-D-ribosyl)imidazole <=> 1-(5-Phospho-D-ribosyl)-5-amino-4-imidazolecarboxylate (R07405, EC 5.4.99.18). Catalysed by 5-(carboxyamino)imidazole ribonucleotide mutase: purE (Actkin_05553).
8. 1-(5-Phospho-D-ribosyl)-5-amino-4-imidazolecarboxylate <=> 1-(5'-Phosphoribosyl)-5-amino-4-(N-succinocarboxamide)-imidazole. ATP + 1-(5-Phospho-D-ribosyl)-5-amino-4-imidazolecarboxylate + L-Aspartate <=> ADP + Orthophosphate + 1-(5'-Phosphoribosyl)-5-amino-4-(N-succinocarboxamide)-imidazole (R04591, EC 6.3.2.6). Catalysed by phosphoribosylaminoimidazole-succinocarboxamide synthase: purC (Actkin_06390).
9. 1-(5'-Phosphoribosyl)-5-amino-4-(N-succinocarboxamide)-imidazole <=> 1-(5'-Phosphoribosyl)-5-amino-4-imidazolecarboxamide. 1-(5'-Phosphoribosyl)-5-amino-4-(N-succinocarboxamide)-imidazole <=> Fumarate + 1-(5'-Phosphoribosyl)-5-amino-4-imidazolecarboxamide (R04559, EC 4.3.2.2). Catalysed by adenylosuccinate lyase: purB (Actkin_06331).
10. 1-(5'-Phosphoribosyl)-5-amino-4-imidazolecarboxamide <=> 1-(5'-Phosphoribosyl)-5-formamido-4-imidazolecarboxamide. 10-Formyltetrahydrofolate + 1-(5'-Phosphoribosyl)-5-amino-4-imidazolecarboxamide <=> Tetrahydrofolate + 1-(5'-Phosphoribosyl)-5-formamido-4-imidazolecarboxamide (R04560, EC 2.1.2.3). Catalysed by phosphoribosylaminoimidazolecarboxamide formyltransferase / IMP cyclohydrolase: purH (Actkin_05821).
11. 1-(5'-Phosphoribosyl)-5-formamido-4-imidazolecarboxamide <=> IMP. IMP + H2O <=> 1-(5'-Phosphoribosyl)-5-formamido-4-imidazolecarboxamide (R01127, EC 3.5.4.10). Catalysed by phosphoribosylaminoimidazolecarboxamide formyltransferase / IMP cyclohydrolase: purH.

## Glycolysis (Embden-Meyerhof pathway), glucose => pyruvate (module M00001, complete in this genome)
1. alpha-D-Glucose <=> alpha-D-Glucose 6-phosphate. ATP + alpha-D-Glucose <=> ADP + alpha-D-Glucose 6-phosphate (R01786, EC 2.7.1.2). Catalysed by glucokinase: glkA (Actkin_01590), glcK_1 (Actkin_03685). Alternatively: Polyphosphate + alpha-D-Glucose <=> Polyphosphate + alpha-D-Glucose 6-phosphate (R02189, EC 2.7.1.63). Catalysed by polyphosphate glucokinase: ppgK (Actkin_01691).
2. alpha-D-Glucose 6-phosphate <=> D-Fructose 6-phosphate. Reaction R13199 (pgi), as in step 9 of module M00004.
3. D-Fructose 6-phosphate <=> D-Fructose 1,6-bisphosphate. ATP + D-Fructose 6-phosphate <=> ADP + D-Fructose 1,6-bisphosphate (R00756, EC 2.7.1.11). Catalysed by ATP-dependent phosphofructokinase / diphosphate-dependent phosphofructokinase: pfp (Actkin_01595).
4. D-Fructose 1,6-bisphosphate <=> Glycerone phosphate + D-Glyceraldehyde 3-phosphate (R01068, EC 4.1.2.13). Catalysed by fructose-bisphosphate aldolase, class II: kbaY (Actkin_01116), fba (Actkin_06323).
5. Glycerone phosphate <=> D-Glyceraldehyde 3-phosphate. D-Glyceraldehyde 3-phosphate <=> Glycerone phosphate (R01015, EC 5.3.1.1). Catalysed by triosephosphate isomerase (TIM): tpiA (Actkin_03897).
6. D-Glyceraldehyde 3-phosphate <=> 3-Phospho-D-glyceroyl phosphate. D-Glyceraldehyde 3-phosphate + Orthophosphate + NAD+ <=> 3-Phospho-D-glyceroyl phosphate + NADH + H+ (R01061, EC 1.2.1.12). Catalysed by glyceraldehyde 3-phosphate dehydrogenase (phosphorylating): gapA (Actkin_03899).
7. 3-Phospho-D-glyceroyl phosphate <=> 3-Phospho-D-glycerate. ATP + 3-Phospho-D-glycerate <=> ADP + 3-Phospho-D-glyceroyl phosphate (R01512, EC 2.7.2.3). Catalysed by phosphoglycerate kinase: pgk (Actkin_03898).
8. 3-Phospho-D-glycerate <=> 2-Phospho-D-glycerate. 2-Phospho-D-glycerate <=> 3-Phospho-D-glycerate (R01518, EC 5.4.2.11). Catalysed by 2,3-bisphosphoglycerate-dependent phosphoglycerate mutase: gpmA (Actkin_06092).
9. 2-Phospho-D-glycerate <=> Phosphoenolpyruvate. 2-Phospho-D-glycerate <=> Phosphoenolpyruvate + H2O (R00658, EC 4.2.1.11). Catalysed by enolase 1/2/3: eno (Actkin_00679).
10. Phosphoenolpyruvate <=> Pyruvate. ATP + Pyruvate <=> ADP + Phosphoenolpyruvate (R00200, EC 2.7.1.40). Catalysed by pyruvate kinase: pyk (Actkin_04612).

## Histidine biosynthesis, PRPP => histidine (module M00026, complete in this genome)
1. 5-Phospho-alpha-D-ribose 1-diphosphate <=> 1-(5-Phospho-D-ribosyl)-ATP. 1-(5-Phospho-D-ribosyl)-ATP + Diphosphate <=> ATP + 5-Phospho-alpha-D-ribose 1-diphosphate (R01071, EC 2.4.2.17). Catalysed by ATP phosphoribosyltransferase: hisG (Actkin_02759).
2. 1-(5-Phospho-D-ribosyl)-ATP <=> Phosphoribosyl-AMP. 1-(5-Phospho-D-ribosyl)-ATP + H2O <=> Phosphoribosyl-AMP + Diphosphate (R04035, EC 3.6.1.31). Catalysed by phosphoribosyl-ATP pyrophosphohydrolase: hisE (Actkin_02758).
3. Phosphoribosyl-AMP <=> 5-(5-Phospho-D-ribosylaminoformimino)-1-(5-phosphoribosyl)-imidazole-4-carboxamide. Phosphoribosyl-AMP + H2O <=> 5-(5-Phospho-D-ribosylaminoformimino)-1-(5-phosphoribosyl)-imidazole-4-carboxamide (R04037, EC 3.5.4.19). Catalysed by phosphoribosyl-AMP cyclohydrolase: Actkin_04628.
4. 5-(5-Phospho-D-ribosylaminoformimino)-1-(5-phosphoribosyl)-imidazole-4-carboxamide <=> N-(5'-Phospho-D-1'-ribulosylformimino)-5-amino-1-(5''-phospho-D-ribosyl)-4-imidazolecarboxamide (R04640, EC 5.3.1.16). Catalysed by phosphoribosyl isomerase A: priA_2 (Actkin_04636).
5. N-(5'-Phospho-D-1'-ribulosylformimino)-5-amino-1-(5''-phospho-D-ribosyl)-4-imidazolecarboxamide <=> D-erythro-1-(Imidazol-4-yl)glycerol 3-phosphate. N-(5'-Phospho-D-1'-ribulosylformimino)-5-amino-1-(5''-phospho-D-ribosyl)-4-imidazolecarboxamide + L-Glutamine <=> D-erythro-1-(Imidazol-4-yl)glycerol 3-phosphate + 1-(5'-Phosphoribosyl)-5-amino-4-imidazolecarboxamide + L-Glutamate (R04558, EC 4.3.2.10). Catalysed by imidazole glycerol-phosphate synthase subunit HisF: hisF (Actkin_04630); imidazole glycerol-phosphate synthase subunit HisH: hisH (Actkin_04637).
6. D-erythro-1-(Imidazol-4-yl)glycerol 3-phosphate <=> 3-(Imidazol-4-yl)-2-oxopropyl phosphate. D-erythro-1-(Imidazol-4-yl)glycerol 3-phosphate <=> 3-(Imidazol-4-yl)-2-oxopropyl phosphate + H2O (R03457, EC 4.2.1.19). Catalysed by imidazoleglycerol-phosphate dehydratase: hisB (Actkin_04645).
7. 3-(Imidazol-4-yl)-2-oxopropyl phosphate <=> L-Histidinol phosphate. L-Histidinol phosphate + 2-Oxoglutarate <=> 3-(Imidazol-4-yl)-2-oxopropyl phosphate + L-Glutamate (R03243, EC 2.6.1.9). Catalysed by histidinol-phosphate aminotransferase: pat (Actkin_00190), cobD (Actkin_00932), hisC (Actkin_04646).
8. L-Histidinol phosphate <=> L-Histidinol. L-Histidinol phosphate + H2O <=> L-Histidinol + Orthophosphate (R03013, EC 3.1.3.15). Catalysed by histidinol-phosphatase: hisN_1 (Actkin_05561).
9. L-Histidinol <=> L-Histidinal. L-Histidinol + NAD+ <=> L-Histidinal + NADH + H+ (R03012, EC 1.1.1.23). Catalysed by histidinol dehydrogenase: hisD (Actkin_04647).
10. L-Histidinal <=> L-Histidine. L-Histidinal + H2O + NAD+ <=> L-Histidine + NADH + H+ (R01163, EC 1.1.1.23). Catalysed by histidinol dehydrogenase: hisD.

## Lysine biosynthesis, succinyl-DAP pathway, aspartate => lysine (module M00016, complete in this genome)
1. L-Aspartate <=> 4-Phospho-L-aspartate. ATP + L-Aspartate <=> ADP + 4-Phospho-L-aspartate (R00480, EC 2.7.2.4). Catalysed by aspartate kinase: ask (Actkin_00247).
2. 4-Phospho-L-aspartate <=> L-Aspartate 4-semialdehyde. L-Aspartate 4-semialdehyde + Orthophosphate + NADP+ <=> 4-Phospho-L-aspartate + NADPH + H+ (R02291, EC 1.2.1.11). Catalysed by aspartate-semialdehyde dehydrogenase: asd (Actkin_00248).
3. L-Aspartate 4-semialdehyde <=> (2S,4S)-4-Hydroxy-2,3,4,5-tetrahydrodipicolinate. L-Aspartate 4-semialdehyde + Pyruvate <=> (2S,4S)-4-Hydroxy-2,3,4,5-tetrahydrodipicolinate + H2O (R10147, EC 4.3.3.7). Catalysed by 4-hydroxy-tetrahydrodipicolinate synthase: dapA_2 (Actkin_03778), dapA_3 (Actkin_04754).
4. (2S,4S)-4-Hydroxy-2,3,4,5-tetrahydrodipicolinate <=> 2,3,4,5-Tetrahydrodipicolinate. 2,3,4,5-Tetrahydrodipicolinate + NAD+ + H2O <=> (2S,4S)-4-Hydroxy-2,3,4,5-tetrahydrodipicolinate + NADH + H+ (R04198, EC 1.17.1.8). Catalysed by 4-hydroxy-tetrahydrodipicolinate reductase: dapB (Actkin_04778). Alternatively: 2,3,4,5-Tetrahydrodipicolinate + NADP+ + H2O <=> (2S,4S)-4-Hydroxy-2,3,4,5-tetrahydrodipicolinate + NADPH + H+ (R04199, EC 1.17.1.8). Catalysed by 4-hydroxy-tetrahydrodipicolinate reductase: dapB.
5. 2,3,4,5-Tetrahydrodipicolinate <=> N-Succinyl-2-L-amino-6-oxoheptanedioate. Succinyl-CoA + 2,3,4,5-Tetrahydrodipicolinate + H2O <=> CoA + N-Succinyl-2-L-amino-6-oxoheptanedioate (R04365, EC 2.3.1.117). Catalysed by 2,3,4,5-tetrahydropyridine-2,6-dicarboxylate N-succinyltransferase: dapD (Actkin_00798).
6. N-Succinyl-2-L-amino-6-oxoheptanedioate <=> N-Succinyl-LL-2,6-diaminoheptanedioate. N-Succinyl-LL-2,6-diaminoheptanedioate + 2-Oxoglutarate <=> N-Succinyl-2-L-amino-6-oxoheptanedioate + L-Glutamate (R04475, EC 2.6.1.17). Catalysed by acetylornithine/N-succinyldiaminopimelate aminotransferase: argD_1 (Actkin_02045); N-succinyldiaminopimelate aminotransferase: dapC (Actkin_06141).
7. N-Succinyl-LL-2,6-diaminoheptanedioate <=> LL-2,6-Diaminoheptanedioate. N-Succinyl-LL-2,6-diaminoheptanedioate + H2O <=> Succinate + LL-2,6-Diaminoheptanedioate (R02734, EC 3.5.1.18). Catalysed by succinyl-diaminopimelate desuccinylase: dapE_1 (Actkin_00799).
8. LL-2,6-Diaminoheptanedioate <=> meso-2,6-Diaminoheptanedioate (R02735, EC 5.1.1.7). Catalysed by diaminopimelate epimerase: dapF (Actkin_01635).
9. meso-2,6-Diaminoheptanedioate <=> L-Lysine. meso-2,6-Diaminoheptanedioate <=> L-Lysine + CO2 (R00451, EC 4.1.1.20). Catalysed by diaminopimelate decarboxylase: lysA_1 (Actkin_02619), btrK (Actkin_03245), lysA_2 (Actkin_05158).

## Gluconeogenesis, oxaloacetate => fructose-6P (module M00003, complete in this genome)
1. Oxaloacetate <=> Phosphoenolpyruvate. GTP + Oxaloacetate <=> GDP + Phosphoenolpyruvate + CO2 (R00431, EC 4.1.1.32). Catalysed by phosphoenolpyruvate carboxykinase (GTP): pckG (Actkin_06406). Alternatively: ITP + Oxaloacetate <=> IDP + Phosphoenolpyruvate + CO2 (R00726, EC 4.1.1.32). Catalysed by phosphoenolpyruvate carboxykinase (GTP): pckG.
2. Phosphoenolpyruvate <=> 2-Phospho-D-glycerate. Reaction R00658 (eno), as in step 9 of module M00001.
3. 2-Phospho-D-glycerate <=> 3-Phospho-D-glycerate. Reaction R01518 (gpmA), as in step 8 of module M00001.
4. 3-Phospho-D-glycerate <=> 3-Phospho-D-glyceroyl phosphate. Reaction R01512 (pgk), as in step 7 of module M00001.
5. 3-Phospho-D-glyceroyl phosphate <=> D-Glyceraldehyde 3-phosphate. Reaction R01061 (gapA), as in step 6 of module M00001.
6. D-Glyceraldehyde 3-phosphate <=> Glycerone phosphate. Reaction R01015 (tpiA), as in step 5 of module M00001.
